One subsystem of AGORA 1.03 Eubacterium rectale ATCC 33656, a genome-scale metabolic model of Eubacterium rectale ATCC 33656: 7 reactions and 11 genes.

1. glutamate racemase, EC 5.1.1.3
   D-Glutamate ⇌ L-glutamate(1-)  (cytosol)
   Genes: 657318.4.peg.48

2. L-Alanine Transaminase, EC 2.6.1.2
   2-Oxoglutarate + L-alanine ⇌ L-glutamate(1-) + pyruvate  (cytosol)
   Genes: 657318.4.peg.2161

3. Glutamine Synthetase, EC 6.3.1.2
   ATP + L-glutamate(1-) + Ammonium → ADP + L-glutamine + H+ + phosphate  (cytosol)
   Genes: 657318.4.peg.2436 or 657318.4.peg.64

4. L-Glutamate:NADP+ oxidoreductase (transaminating)
   2 L-glutamate(1-) + NADP+ ⇌ 2-Oxoglutarate + L-glutamine + H+ + NADPH  (cytosol)
   Genes: 515619.16.peg.2082 and (515619.16.peg.2083 or 515619.16.peg.1663)

5. glutamate dehydrogenase (NADP), EC 1.4.1.13, 1.4.1.3, 1.4.1.4
   L-glutamate(1-) + H2O + NADP+ ⇌ 2-Oxoglutarate + H+ + NADPH + Ammonium  (cytosol)
   Genes: 657318.4.peg.374

6. glutamate synthase (NADPH), EC 1.4.1.13
   2-Oxoglutarate + L-glutamine + H+ + NADPH → 2 L-glutamate(1-) + NADP+  (cytosol)
   Genes: 657318.4.peg.1190 or 657318.4.peg.1658 or 657318.4.peg.1659

7. Glutamate Decarboxylase, EC 4.1.1.15
   L-glutamate(1-) + H+ → 4-Aminobutanoate + CO2  (cytosol)

Genes: 657318.4.peg.2161, 657318.4.peg.2436, 657318.4.peg.64, 657318.4.peg.374, 515619.16.peg.2082, 515619.16.peg.2083, 515619.16.peg.1663, 657318.4.peg.48, 657318.4.peg.1190, 657318.4.peg.1658, 657318.4.peg.1659

Subsystem: Glutamate metabolism